One subsystem of Path2Models BMID000000140395, a genome-scale metabolic model of Xylanimonas cellulosilytica (strain DSM 15894 / CECT 5975 / LMG 20990 / XIL07): 5 reactions and 6 genes.
The model assigns no subsystems; reactions are grouped by the KEGG pathway of their KEGG reaction, so a group may be only a fragment of its pathway. Arrows are two-way because the pipeline did not curate directions.

1. 4-aminobutanal:NAD+ 1-oxidoreductase, EC 1.2.1.-, 1.2.1.19, 1.2.1.3
   H2O + 4-ammoniobutanal + NAD(+) <=> 2 H(+) + NADH(2-) + 4-aminobutanoate  (intracellular)
   Genes: Xcel_0913

2. 3-aminopropanal:NAD+ oxidoreductase, EC 1.2.1.-, 1.2.1.19, 1.2.1.3, 1.2.1.5, 1.2.1.8
   H2O + 3-ammoniopropanal + NAD(+) <=> 2 H(+) + NADH(2-) + beta-alanine zwitterion  (intracellular)
   Genes: Xcel_0913

3. (R)-Pantoate:beta-alanine ligase (AMP-forming), EC 6.3.2.1
   H(+) + diphosphate(3-) + AMP + (R)-pantothenate <=> beta-alanine zwitterion + ATP + (R)-pantoate  (intracellular)
   Genes: Xcel_1644 or MetaCyc_GHA2_1675_MONOMER

4. L-aspartate 1-carboxy-lyase (beta-alanine-forming), EC 4.1.1.11, 4.1.1.15
   H(+) + L-aspartate(1-) <=> CO(2) + beta-alanine zwitterion  (intracellular)
   Genes: Xcel_1645 or MetaCyc_GHA2_1676_MONOMER

5. primary-amine oxidase, EC 1.4.3.21, 1.4.3.22, 1.4.3.6
   H2O + propane-1,3-diamine + dioxygen <=> NH4(+) + hydrogen peroxide + 3-ammoniopropanal  (intracellular)
   Genes: Xcel_3066

Subsystem: beta-Alanine metabolism